AGORA2 Acinetobacter lwoffii TG19636: Xenobiotics metabolism
Organism: Acinetobacter lwoffii TG19636
36 reactions and 50 genes.

1. alcophosphamide:NAD+ oxidoreductase (APOR)
   Aldophosphamide + proton + Nicotinamide adenine dinucleotide - reduced <-> Alcophosphamide + Nicotinamide adenine dinucleotide  (cytosol)
   Genes: WP_004278811.1 or B799_RS0101340 or B799_RS0105125 or WP_004281843.1 or B799_RS0117065 or WP_004281959.1 or B799_RS0107035 or B799_RS0101015 or WP_005222137.1 or PYW33_RS03875 [WP_004280629.1] or WP_004281844.1 or B799_RS0114510 or PYW33_RS15375 [WP_004281840.1]

2. 2-carboxybenzaldehyde dehydrogenase (CBZALDDH)
   Water + Nicotinamide adenine dinucleotide + o-Formylbenzoic acid <-> 2 proton + Nicotinamide adenine dinucleotide - reduced + Phthalate  (cytosol)
   Genes: B799_RS0117005 or WP_005103005.1

3. Cyclohexylamine:oxygen oxidoreductase (deaminating) (CHAOR)
   Cyclohexylamine + Water + O2 -> Cyclohexanone + Hydrogen peroxide + Ammonium  (cytosol)
   Genes: WP_004645625.1 or B799_RS0103965

4. (1-Hydroxycyclohexan-1-yl)acetyl-CoA cyclohexanone-lyase (HCHACHL)
   (1-Hydroxycyclohexan-1-yl)acetyl-CoA <-> Acetyl-CoA + Cyclohexanone + proton  (cytosol)
   Genes: B799_RS0115460 or WP_005102984.1

5. Acetyl-CoA:chloramphenicol O3-acetyltransferase (CHLAT)
   Acetyl-CoA + Chloramphenicol <-> Chloramphenicol 3-acetate + Coenzyme A  (cytosol)
   Genes: WP_005267476.1 or B799_RS0116775

6. 4-chlorophenol,NADPH:oxygen oxidoreductase (6-hydroxylating) (CLPHOR)
   proton + Nicotinamide adenine dinucleotide phosphate - reduced + O2 + Parachlorophenol -> 4-Chlorocatechol + Water + Nicotinamide adenine dinucleotide phosphate  (cytosol)
   Genes: B799_RS0111785 or B799_RS18510 or B799_RS18515

7. cis-3-Chloro-2-propene-1-ol:NAD+ oxidoreductase (CLPOR)
   cis-3-Chloro-2-propene-1-ol + Nicotinamide adenine dinucleotide <-> cis-3-Chloroallyl aldehyde + proton + Nicotinamide adenine dinucleotide - reduced  (cytosol)
   Genes: B799_RS0114510 or PYW33_RS15375 [WP_004281840.1] or WP_004281844.1 or WP_005222137.1 or B799_RS0101015 or B799_RS0107035 or PYW33_RS03875 [WP_004280629.1] or WP_004281843.1 or WP_004281959.1 or B799_RS0117065 or WP_004278811.1 or B799_RS0101340 or B799_RS0105125

8. Dichloromethane chloride-lyase (chloride-hydrolysing) (DCMTHCL)
   Dichloromethane + Water <-> 2 Hydrochloric Acid + formaldehyde  (cytosol)
   Genes: B799_RS0100810 or B799_RS0104755 or B799_RS0100805

9. formaldehyde:NAD+ oxidoreductase (mycothiol-formylating) (FALDOR)
   formaldehyde + Mycothiol + Nicotinamide adenine dinucleotide <-> proton + Nicotinamide adenine dinucleotide - reduced + S-Formylmycothiol  (cytosol)
   Genes: WP_005103005.1 or B799_RS0117005

10. 2,4-dichlorophenol,NADPH:oxygen oxidoreductase(6-hydroxylating) (DCPOR)
   2,4-Dichlorophenol + proton + Nicotinamide adenine dinucleotide phosphate - reduced + O2 -> 3,5-Dichlorocatechol + Water + Nicotinamide adenine dinucleotide phosphate  (cytosol)
   Genes: B799_RS18515 or B799_RS18510 or B799_RS0111785

11. 5,6-dihydro-5-fluorouracil amidohydrolase (DHFUAH)
   5,6-Dihydro-5-fluorouracil + Water <-> alpha-Fluoro-beta-ureidopropionic acid + proton  (cytosol)
   Genes: B799_RS0105975

12. 5-deoxy-5-fluorocytidine aminohydrolase (DOFCAH)
   5-Deoxy-5-fluorocytidine + Water + proton <-> 5-Deoxy-5-fluorouridine + Ammonium  (cytosol)
   Genes: B799_RS0108995

13. 5-fluorouridine monophosphate:diphosphate phospho-alpha-D-ribosyl-transferase (FUMNPRT)
   5-Fluorouracil + proton + 5-Phospho-alpha-D-ribose 1-diphosphate <-> 5-Fluorouridine monophosphate + Diphosphate  (cytosol)
   Genes: WP_004280083.1 or B799_RS0103805

14. ATP:guanidinoethyyl-methyl-phosphate phosphotransferase (GEMPPT)
   ATP + Guanidinoethyl methyl phosphate <-> ADP + proton + N-Phosphoguanidinoethyl methyl phosphate  (cytosol)
   Genes: B799_RS0101900 or B799_RS0112835 or B799_RS0107900

15. 3-hydroxybenzaldehyde:NADP+ oxidoreductase (HBZALDOR)
   3-Hydroxybenzaldehyde + Water + Nicotinamide adenine dinucleotide phosphate <-> 3-Hydroxybenzoate + 2 proton + Nicotinamide adenine dinucleotide phosphate - reduced  (cytosol)
   Genes: WP_004278969.1

16. Trichloroethanol:NAD+ Oxidoreductase (HMR_7038), EC 1.1.1.1
   Chloral Hydrate + proton + Nicotinamide adenine dinucleotide - reduced -> Trichloroethanol + Water + Nicotinamide adenine dinucleotide  (cytosol)
   Genes: WP_004281959.1 or B799_RS0117065 or WP_004281843.1 or WP_004278811.1 or B799_RS0101340 or B799_RS0105125 or B799_RS0114510 or PYW33_RS15375 [WP_004281840.1] or WP_004281844.1 or PYW33_RS03875 [WP_004280629.1] or WP_005222137.1 or B799_RS0107035 or B799_RS0101015
   KEGG R07105

17. 4-Hydroxymethylsalicylaldehyde: NAD+ Oxidoreductase (HMSALDOR)
   2-Hydroxy-4-hydroxymethyl-benzaldehyde + Water + Nicotinamide adenine dinucleotide <-> 4-Hydroxymethylsalicylate + 2 proton + Nicotinamide adenine dinucleotide - reduced  (cytosol)
   Genes: B799_RS0117005 or WP_005103005.1

18. 1-Hydroxy-2-naphthaldehyde: NAD+ Oxidoreductase (HNALDOR)
   1-Hydroxy-2-naphthaldehyde + Water + Nicotinamide adenine dinucleotide <-> 1-Hydroxy-2-naphthoate + 2 proton + Nicotinamide adenine dinucleotide - reduced  (cytosol)
   Genes: WP_005103005.1 or B799_RS0117005

19. 2-hydroxy-6-oxocyclohexane-1-carbonyl-CoA hydrolase (decyclizing) (HOCHCCOAH)
   6-Oxo-2-hydroxycyclohexane-1-carboxyl-CoA + Water <-> 3-Hydroxypimelyl-CoA + proton  (cytosol)
   Genes: B799_RS0101990 or B799_RS0114035 or WP_004281841.1 or WP_005267396.1

20. 4-hydroxy-5-phenyltetrahydro-1,3-oxazin-2-one:NAD+ oxidoreductase (HPTHOOR)
   4-Hydroxy-5-phenyltetrahydro-1,3-oxazin-2-one + Nicotinamide adenine dinucleotide <-> 5-Phenyl-1,3-oxazinane-2,4-dione + proton + Nicotinamide adenine dinucleotide - reduced  (cytosol)
   Genes: PYW33_RS03875 [WP_004280629.1] or WP_005222137.1 or B799_RS0107035 or B799_RS0101015 or PYW33_RS15375 [WP_004281840.1] or B799_RS0114510 or WP_004281844.1 or WP_004278811.1 or B799_RS0101340 or B799_RS0105125 or WP_004281959.1 or B799_RS0117065 or WP_004281843.1

21. 3-Isopropylbut-3-enoyl-CoA thioesterase (IPBET)
   3-Isopropylbut-3-enoyl-CoA + Water <-> 3-Isopropylbut-3-enoic acid + Coenzyme A + 2 proton  (cytosol)
   Genes: B799_RS0101990 or B799_RS0114035 or WP_004281841.1 or WP_005267396.1

22. 2-Ketocyclohexane-1-carboxyl-CoA Hydrolase (KCHCCOAH)
   2-Oxocyclohexane-1-carbonyl-CoA + Water <-> 2 proton + Pimeloyl-CoA  (cytosol)
   Genes: B799_RS0101990 or B799_RS0114035 or WP_004281841.1 or WP_005267396.1

23. p-Methylbenzaldehyde:NADP+ oxidoreductase (MBZALDOR)
   Water + Nicotinamide adenine dinucleotide phosphate + p-Formyltoluene <-> 2 proton + Nicotinamide adenine dinucleotide phosphate - reduced + Toluate  (cytosol)
   Genes: WP_004278969.1

24. ATP:5-methyldeoxycytidine-5-phosphate phosphotransferase (MDOCPPT)
   ATP + Deoxy-5-methylcytidylate <-> 5-Methyldeoxycytidine diphosphate + ADP  (cytosol)
   Genes: WP_004279886.1

25. Methylenediurea aminohydrolase (MDUAH)
   2 Water + 2 proton + Methylenediurea <-> Carbon dioxide + N-(Hydroxymethyl)urea + 2 Ammonium  (cytosol)
   Genes: B799_RS0111630 or alc [WP_004280253.1] or WP_000212598.1 or B799_RS0115405

26. Methylenediurea aminohydrolase (MLDUAH)
   Water + Methylenediurea <-> N-(Carboxyaminomethyl)urea + Ammonium  (cytosol)
   Genes: B799_RS0111630 or alc [WP_004280253.1] or B799_RS0115405 or WP_000212598.1

27. 3-Methylsalicylaldehyde: NAD+ Oxidoreductase (MSALDOR)
   Water + 2-Hydroxy-3-methylbenzaldehyde + Nicotinamide adenine dinucleotide <-> 3-Methylsalicylate + 2 proton + Nicotinamide adenine dinucleotide - reduced  (cytosol)
   Genes: B799_RS0117005 or WP_005103005.1

28. 1-Naphthaldehyde: NAD+ Oxidoreductase (NPTHALDOR)
   1-Naphthaldehyde + Water + Nicotinamide adenine dinucleotide <-> alpha-Naphthoic acid + 2 proton + Nicotinamide adenine dinucleotide - reduced  (cytosol)
   Genes: WP_005103005.1 or B799_RS0117005

29. 2-Naphthaldehyde: NAD+ Oxidoreductase (NPTHLTOR)
   2-Naphthaldehyde + Water + Nicotinamide adenine dinucleotide <-> beta-Naphthoic acid + 2 proton + Nicotinamide adenine dinucleotide - reduced  (cytosol)
   Genes: B799_RS0117005 or WP_005103005.1

30. Penicillin hydrolase (PCNH)
   Water + Penicillin <-> proton + Penicilloic acid  (cytosol)
   Genes: B799_RS0105975

31. Pentanamide amidohydrolase (PENTAMH)
   Water + Pentanamide <-> Valeric Acid + Ammonium  (cytosol)
   Genes: B799_RS0107015 or WP_005266350.1

32. Penicillin G Hydrolase (PNCLNH)
   Water + Penicillin G -> Benzylpenicilloic acid + proton  (cytosol)
   Genes: B799_RS0105975

33. 2-phenyl-1,3-propanediol monocarbamate:NAD+ oxidoreductase (PPDMCOR)
   2-Phenyl-1,3-propanediol monocarbamate + Nicotinamide adenine dinucleotide <-> 3-Carbamoyl-2-phenylpropionaldehyde + proton + Nicotinamide adenine dinucleotide - reduced  (cytosol)
   Genes: WP_004281844.1 or PYW33_RS15375 [WP_004281840.1] or B799_RS0114510 or PYW33_RS03875 [WP_004280629.1] or B799_RS0107035 or B799_RS0101015 or WP_005222137.1 or B799_RS0117065 or WP_004281959.1 or WP_004281843.1 or B799_RS0101340 or WP_004278811.1 or B799_RS0105125

34. trans-3-Chloro-2-propene-1-ol:NAD+ oxidoreductase (TCLPOR)
   Nicotinamide adenine dinucleotide + trans-3-Chloro-2-propene-1-ol <-> proton + Nicotinamide adenine dinucleotide - reduced + trans-3-Chloroallyl aldehyde  (cytosol)
   Genes: B799_RS0117065 or WP_004281959.1 or WP_004281843.1 or B799_RS0105125 or WP_004278811.1 or B799_RS0101340 or WP_004281844.1 or B799_RS0114510 or PYW33_RS15375 [WP_004281840.1] or PYW33_RS03875 [WP_004280629.1] or B799_RS0101015 or B799_RS0107035 or WP_005222137.1

35. 6-thioinosine 5-monophosphate:NAD+ oxidoreductase (TIMNPOR)
   6-Thioinosine 5-monophosphate + Water + Nicotinamide adenine dinucleotide <-> 6-Thioxanthine 5-monophosphate + proton + Nicotinamide adenine dinucleotide - reduced  (cytosol)
   Genes: guaB [WP_004281332.1]

36. ATP:viomycin O-phosphotransferase (VMCNPT)
   ATP + Viomycin <-> ADP + proton + O-Phosphoviomycin  (cytosol)
   Genes: B799_RS0113295 or WP_004729795.1 or WP_034619166.1